One subsystem of Model Exported from COBRA Toolbox (hongzhonglu/yeast_GEM_multi_omics_analysis), a genome-scale metabolic model of Saccharomyces cerevisiae S288C: 8 reactions and 13 genes.

reaction | equation | compartment | EC | gene rule | PMID
2-aminoadipate transaminase | 2-oxoadipic acid + L-glutamate ⇌ 2-oxoglutarate + L-2-aminoadipate | cytoplasm | - | YER152C or ARO8 or BNA3 | -
L-aminoadipate-semialdehyde dehydrogenase (NADPH) | ATP + H+ + L-2-aminoadipate + NADPH → AMP + diphosphate + L-allysine + NADP(+) | cytoplasm | - | LYS2 and LYS5 | -
saccharopine dehydrogenase (NADP, L-glutamate forming) | H+ + L-allysine + L-glutamate + NADPH → H2O + L-saccharopine + NADP(+) | cytoplasm | - | LYS9 | -
saccharopine dehydrogenase (NAD, L-lysine forming) | H2O + L-saccharopine + NAD → 2-oxoglutarate + H+ + L-lysine + NADH | cytoplasm | - | LYS1 | -
2-methylcitrate dehydratase | homocitrate ⇌ but-1-ene-1,2,4-tricarboxylic acid + H2O | cytoplasm | - | LYS4 | -
homoacontinate hydratase | but-1-ene-1,2,4-tricarboxylic acid + H2O ⇌ homoisocitrate | cytoplasm | - | ACO2 or LYS4 | -
homoisocitrate dehydrogenase | homoisocitrate + NAD → 2-oxoadipic acid + CO2 + NADH | cytoplasm | - | LYS12 | -
S-Adenosyl-L-methionine:histone-L-lysine N6-methyltransferase | S-adenosyl-L-methionine + L-lysine-[histone] ⇌ H+ + S-adenosyl-L-homocysteine + N6-methyl-L-lysine-[histone] | cytoplasm | - | SET1 or DOT1 or SET2 | -

Genes: YER152C, ARO8, BNA3, LYS4, ACO2, LYS12, LYS2, LYS5, LYS1, LYS9, SET1, DOT1, SET2

Subsystem: Lysine metabolism